EMBL GEMs Flaviflexus massiliensis SIT4: Redox Metabolism
Organism: Flaviflexus massiliensis SIT4
6 reactions and 7 genes.
The model file names no subsystems; reactions are grouped by the subsystem or pathway that their identifiers have in BiGG, VMH, KEGG or MetaCyc, so a group may be only a fragment of its pathway.

reaction | equation | compartment | EC | gene rule | PMID
Aldehyde dehydrogenase  formaldehyde  NAD | Formaldehyde + H2O + NAD+ => Formate + 2 H+ + NADH | cytosol | 1.2.1.46 | WP_054952047.1 | -
BMNMSHS | Mycothiol (reduced) + Bimane => 2 H+ + Bimane conjugated mycothiol (mtb) | cytosol | - | - | -
Cys-1D-myo-inositol 2-deoxy-D-glucopyranoside synthase | ATP + L-Cysteine + 1D-myo-inositol 2-deoxy-D-glucopyranoside => AMP + 2 H+ + Diphosphate + Cys-1D-myo-inositol 2-deoxy-D-glucopyranoside | cytosol | - | WP_054953584.1 | -
CYTBD2 | 2 H+ [cytosol] + Menaquinol 8 [cytosol] + 0.5 O2 [cytosol] => H2O [cytosol] + Menaquinone 8 [cytosol] + 2 H+ [extracellular space] | several | - | WP_054952241.1 and WP_054952242.1 and WP_054952243.1 and WP_054952244.1 | -
MYCTR | NADP+ + 2 Mycothiol (reduced) <=> H+ + NADPH + Mycothiol (oxidized - dimer) | cytosol | - | WP_054953916.1 | -
MYCTR2 | Oxidized glutathione + 2 Mycothiol (reduced) <=> 2 Reduced glutathione + Mycothiol (oxidized - dimer) | cytosol | - | WP_054953916.1 | -

Genes: WP_054952047.1, WP_054953584.1, WP_054952241.1, WP_054952242.1, WP_054952243.1, WP_054952244.1, WP_054953916.1